SRR9205701.asm1 (Gibbons-Lab/2021_microbiome_course_data): Cell Wall/Membrane/Envelope Metabolism
Organism: an organism or community that the file does not name
3 reactions and 3 genes.
The model file names no subsystems; reactions are grouped by the subsystem or pathway that their identifiers have in BiGG, VMH, KEGG or MetaCyc, so a group may be only a fragment of its pathway.

reaction | equation | compartment | EC | gene rule | PMID
Myo-inositol 1-phosphatase | H2O + 1D-myo-Inositol 1-phosphate → Myo-Inositol + Phosphate | cytosol | - | k141_7_34 | -
UDP-N-acetylglucosamine 1-carboxyvinyltransferase | Phosphoenolpyruvate + UDP-N-acetyl-D-glucosamine → Phosphate + UDP-N-acetyl-3-O-(1-carboxyvinyl)-D-glucosamine | cytosol | - | k141_72_245 | -
UDP-N-acetylglucosamine-N-acetylmuramyl-(pentapeptide)pyrophosphoryl-undecaprenol N-acetylglucosamine transferase | Undecaprenyl-diphospho-N-acetylmuramoyl-L-alanyl-gamma-D-glutamyl-L-lysyl-D-alanyl-D-alanine + UDP-N-acetyl-D-glucosamine ⇌ Undecaprenyl-diphospho-N-acetylmuramoyl-(N-acetylglucosamine)-L-alanyl-gamma-D-glutamyl-L-lysyl-D-alanyl-D-alanine + UDP + H+ | cytosol | - | k141_55_214 | -